2702.177 (emmamglass/Gardnerella_Pangenome): Fatty acid biosynthesis
Organism: Gardnerella vaginalis
36 reactions and 5 genes.
The model file names no subsystems; reactions are grouped by the subsystem or pathway that their identifiers have in BiGG, VMH, KEGG or MetaCyc, so a group may be only a fragment of its pathway.
Identifiers like gva:HMPREF0424_1199 are KEGG genes, often of other species, which seem to stand in for this genome's matching genes.

1. ACCOACr, EC 6.4.1.2
   ATP + Acetyl-CoA + H2CO3 => Malonyl-CoA + ADP + Phosphate + H+  (cytosol)
   Genes: gva:HMPREF0424_1199

2. FabD, EC 2.3.1.39, 2.3.1.85, 2.3.1.86
   H+ + Malonyl-CoA + ACP <=> CoA + Malonyl-acyl-carrierprotein-  (cytosol)
   Genes: gva:HMPREF0424_1197

3. 3-oxoacyl-[acyl-carrier-protein] synthase, EC 2.3.1.179, 2.3.1.180, 2.3.1.41
   Myristoyl-ACP + Malonyl-acyl-carrierprotein- <=> 3-oxohexadecanoyl-acp + CO2 + ACP  (cytosol)
   Genes: gva:HMPREF0424_1197

4. (3R)-3-Hydroxypalmitoyl-[acyl-carrier-protein]:NADP+ oxidoreductase, EC 1.1.1.100, 2.3.1.85, 2.3.1.86
   R-3-hydroxypalmitoyl-acyl-carrierprotein- + NADP + 2 H+ <=> NADPH + 3-oxohexadecanoyl-acp  (cytosol)
   Genes: gva:HMPREF0424_1197

5. Acetoacetyl-[Acyl-Carrier Protein] Synthase, EC 2.3.1.179, 2.3.1.180, 2.3.1.41
   Acetyl-ACP + Malonyl-acyl-carrierprotein- <=> Acetoacetyl-ACP + CO2 + ACP  (cytosol)
   Genes: gva:HMPREF0424_1197

6. (3R)-3-Hydroxybutanoyl-[acyl-carrier protein]:NADP+ oxidoreductase, EC 1.1.1.100, 2.3.1.85, 2.3.1.86
   (R)-3-Hydroxybutanoyl-[acyl-carrier protein] + NADP <=> NADPH + Acetoacetyl-ACP  (cytosol)
   Genes: gva:HMPREF0424_1197

7. 3-Oxoacyl-[Acyl-Carrier-Protein] Synthase Homolog, EC 2.3.1.-, 2.3.1.179, 2.3.1.41
   hexadecanoyl-acp + H+ + Malonyl-acyl-carrierprotein- <=> 3-Oxostearoyl-[acp] + CO2 + ACP  (cytosol)
   Genes: gva:HMPREF0424_1197

8. Beta-Ketoacyl-Acp Synthetase, EC 2.3.1.179, 2.3.1.180, 2.3.1.41
   Dodecanoyl-ACP + Malonyl-acyl-carrierprotein- <=> CO2 + 3-oxotetradecanoyl-acp + ACP  (cytosol)
   Genes: gva:HMPREF0424_1197

9. 3-Oxo-Meristoyl-[Acyl-Carrier Protein] Reductase, EC 1.1.1.100, 2.3.1.85, 2.3.1.86
   HMA + NADP <=> 3-oxotetradecanoyl-acp + NADPH  (cytosol)
   Genes: gva:HMPREF0424_1197

10. 3-oxo-dodecanoyl-[acyl-carrier protein] synthase, EC 2.3.1.179, 2.3.1.180, 2.3.1.41
   Decanoyl-ACP + Malonyl-acyl-carrierprotein- <=> CO2 + 3-oxododecanoyl-acp + ACP  (cytosol)
   Genes: gva:HMPREF0424_1197

11. 3-Oxo-Dodecanoyl-[Acyl-Carrier Protein] Reductase, EC 1.1.1.100, 2.3.1.85, 2.3.1.86
   D-3-Hydroxydodecanoyl-[acp] + NADP <=> 3-oxododecanoyl-acp + NADPH  (cytosol)
   Genes: gva:HMPREF0424_1197

12. 3-oxo-decanoyl-[acyl-carrier protein] synthase, EC 2.3.1.179, 2.3.1.180, 2.3.1.41
   Octanoyl-ACP + Malonyl-acyl-carrierprotein- <=> 3-oxodecanoyl-acp + CO2 + ACP  (cytosol)
   Genes: gva:HMPREF0424_1197

13. (3R)-3-Hydroxydecanoyl-[acyl-carrier-protein]:NADP+ oxidoreductase, EC 1.1.1.100, 2.3.1.85, 2.3.1.86
   (R)-3-Hydroxydecanoyl-[acyl-carrier protein] + NADP <=> NADPH + H+ + 3-oxodecanoyl-acp  (cytosol)
   Genes: gva:HMPREF0424_1197

14. 3-oxoacyl-[acyl-carrier-protein] synthase III, beta-ketoacyl-ACP synthase III / 3-ketoacyl-acyl carrier protein synthase III (KAS III), EC 2.3.1.179, 2.3.1.180, 2.3.1.38
   Acetyl-CoA + ACP <=> CoA + Acetyl-ACP  (cytosol)
   Genes: gva:HMPREF0424_1197

15. 3-oxo-hexanoyl-[acyl-carrier protein] synthase, EC 2.3.1.179, 2.3.1.180, 2.3.1.41
   Butyryl-ACP + Malonyl-acyl-carrierprotein- <=> 3-Oxohexanoyl-[acp] + CO2 + ACP  (cytosol)
   Genes: gva:HMPREF0424_1197

16. 3-Hydroxyhexanoyl-[Acyl-Carrier Protein] Reductase, EC 1.1.1.100, 2.3.1.85, 2.3.1.86
   NADP + D-3-Hydroxyhexanoyl-[acp] <=> NADPH + 3-Oxohexanoyl-[acp]  (cytosol)
   Genes: gva:HMPREF0424_1197

17. 3-oxo-octanoyl-[acyl-carrier protein] synthase, EC 2.3.1.179, 2.3.1.180, 2.3.1.41
   H+ + Hexanoyl-ACP + Malonyl-acyl-carrierprotein- <=> CO2 + 3-oxooctanoyl-acp + ACP  (cytosol)
   Genes: gva:HMPREF0424_1197

18. (3R)-3-Hydroxyoctanoyl-[acyl-carrier-protein]:NADP+ oxidoreductase, EC 1.1.1.100, 2.3.1.85, 2.3.1.86
   (R)-3-Hydroxyoctanoyl-[acyl-carrier protein] + NADP <=> 3-oxooctanoyl-acp + NADPH + H+  (cytosol)
   Genes: gva:HMPREF0424_1197

19. 3-oxoacyl-[acyl-carrier-protein] reductase, EC 1.1.1.100
   NADPH + H+ + 3-Oxostearoyl-[acp] <=> NADP + 3-Hydroxystearoyl-[acp]  (cytosol)
   Genes: gva:HMPREF0424_1197

20. 3-Hydroxyacyl-Thioester Dehydratase, EC 4.2.1.-
   3-Hydroxystearoyl-[acp] <=> (2E)-Octadecenoyl-[acp] + H2O  (cytosol)
   Genes: gva:HMPREF0424_1197

21. Trans-Octadec-2-Enoyl-[Acyl-Carrier-Protein] Reductase, EC 1.3.1.-, 1.3.1.9
   Stearoyl-[acyl-carrier protein] + NAD <=> NADH + H+ + (2E)-Octadecenoyl-[acp]  (cytosol)
   Genes: gva:HMPREF0424_1197

22. Acyl-Coenzyme A Ligase, EC 6.2.1.3
   Palmitate + ATP + CoA => Palmitoyl-CoA + PPi + AMP + H+  (cytosol)
   Genes: gva:HMPREF0424_0860 or gva:HMPREF0424_0812 or gva:HMPREF0424_0949

23. Trans Dodec-2-Enoyl-[Acp] Reductase, EC 1.3.1.9, 2.3.1.86
   Dodecanoyl-ACP + NAD <=> (2E)-Dodecenoyl-[acp] + NADH + 2 H+  (cytosol)
   Genes: gva:HMPREF0424_1197

24. Fatty-Acid Synthase, EC 2.3.1.85, 2.3.1.86, 4.2.1.58
   D-3-Hydroxydodecanoyl-[acp] <=> H2O + (2E)-Dodecenoyl-[acp]  (cytosol)
   Genes: gva:HMPREF0424_1197

25. 2enoyl-acp reductase (c10:0), EC 1.3.1.9, 2.3.1.86
   Decanoyl-ACP + NAD <=> (2E)-Decenoyl-[acp] + NADH + 2 H+  (cytosol)
   Genes: gva:HMPREF0424_1197

26. Fatty-Acid Synthase, EC 2.3.1.85, 2.3.1.86, 4.2.1.58
   (R)-3-Hydroxydecanoyl-[acyl-carrier protein] <=> H2O + H+ + (2E)-Decenoyl-[acp]  (cytosol)
   Genes: gva:HMPREF0424_1197

27. Fatty-Acid Synthase, EC 2.3.1.85, 2.3.1.86, 4.2.1.58
   (R)-3-Hydroxyoctanoyl-[acyl-carrier protein] <=> (2E)-Octenoyl-[acp] + H2O  (cytosol)
   Genes: gva:HMPREF0424_1197

28. Trans Oct-2-Enoyl-[Acp] Reductase, EC 1.3.1.9, 2.3.1.86
   Octanoyl-ACP + NAD <=> NADH + H+ + (2E)-Octenoyl-[acp]  (cytosol)
   Genes: gva:HMPREF0424_1197

29. Fatty-Acid Synthase, EC 2.3.1.85, 2.3.1.86, 4.2.1.59
   HMA <=> (2E)-Tetradecenoyl-[acp] + H2O  (cytosol)
   Genes: gva:HMPREF0424_1197

30. C-acyltransferase(decarboxylating, oxoacyl- and enoyl-reducing), EC 1.3.1.9, 2.3.1.86
   NAD + Myristoyl-ACP <=> NADH + 2 H+ + (2E)-Tetradecenoyl-[acp]  (cytosol)
   Genes: gva:HMPREF0424_1197

31. 2enoyl-acp reductase (c16:0), EC 1.3.1.9, 2.3.1.86
   NAD + hexadecanoyl-acp <=> (2E)-Hexadecenoyl-[acp] + NADH + H+  (cytosol)
   Genes: gva:HMPREF0424_1197

32. Fatty-Acid Synthase, EC 2.3.1.85, 2.3.1.86, 4.2.1.61
   2 H+ + R-3-hydroxypalmitoyl-acyl-carrierprotein- <=> H2O + (2E)-Hexadecenoyl-[acp]  (cytosol)
   Genes: gva:HMPREF0424_1197

33. Trans Hex-2-Enoyl-[Acp]-Reductase, EC 1.3.1.9, 2.3.1.86
   Hexanoyl-ACP + NAD <=> (2E)-Hexenoyl-[acp] + NADH + H+  (cytosol)
   Genes: gva:HMPREF0424_1197

34. Fatty-Acid Synthase, EC 2.3.1.85, 2.3.1.86, 4.2.1.58
   D-3-Hydroxyhexanoyl-[acp] <=> H2O + (2E)-Hexenoyl-[acp]  (cytosol)
   Genes: gva:HMPREF0424_1197

35. 2enoyl-acp reductase (c4:0), EC 1.3.1.9, 2.3.1.86
   Butyryl-ACP + NAD <=> But-2-enoyl-[acyl-carrier protein] + NADH + 2 H+  (cytosol)
   Genes: gva:HMPREF0424_1197

36. Crotonoyl-[Acyl-Carrier-Protein] Hydratase, EC 4.2.1.58
   (R)-3-Hydroxybutanoyl-[acyl-carrier protein] <=> H2O + But-2-enoyl-[acyl-carrier protein]  (cytosol)
   Genes: gva:HMPREF0424_1197

Genes: gva:HMPREF0424_1199, gva:HMPREF0424_0860, gva:HMPREF0424_0812, gva:HMPREF0424_0949, gva:HMPREF0424_1197